One subsystem of 47839.7 (emmamglass/ProbioticsAndWomensHealth), a genome-scale metabolic model of Mycobacterium triplex: 7 reactions and 10 genes.
The model file names no subsystems; reactions are grouped by the subsystem or pathway that their identifiers have in BiGG, VMH, KEGG or MetaCyc, so a group may be only a fragment of its pathway.
The model names genes by KEGG entries, such as hel:HELO_2167. These are probably homologs, not this organism's own genes.

reaction | equation | compartment | EC | gene rule | PMID
S-Adenosyl-L-Methionine:Malonyl-Coa O-Methyltransferase | Malonyl-CoA + S-Adenosyl-L-methionine <-> Malonyl-CoA methyl ester + S-Adenosyl-homocysteine | cytosol | 2.1.1.197 | hel:HELO_2167 or vct:JV59_28835 or aym:YM304_13540 | -
Pimelyl-[Acyl-Carrier Protein] Methyl Ester Hydrolase | O-[S-(6-methoxycarbonylhexanoyl)pantetheine-4'-phosphoryl]-L-serine(1-) residue + H2O <-> 7-Hydroxy-7-oxoheptanoyl-[acyl-carrier protein] + Methanol | cytosol | 3.1.1.85 | gsu:GSU2628 | -
6-Carboxyhexanoyl-Coa:L-Alanine C-Carboxyhexanoyltransferase (Decarboxylating) | L-Alanine + H+ + Pimeloyl-CoA <-> 8-Amino-7-oxononanoate + CoA + CO2 | cytosol | 2.3.1.47 | mmae:MMARE11_47810 or mfj:MFLOJ_10150 | -
7,8-diaminonanoate transaminase | S-Adenosyl-L-methionine + 8-Amino-7-oxononanoate <-> S-Adenosyl-4-methylthio-2-oxobutanoate + 7-8-Diaminononanoate | cytosol | 2.6.1.62 | mfj:MFLOJ_10170 | -
7,8-Diaminononanoate:carbon-dioxide cyclo-ligase | 7-8-Diaminononanoate + ATP + CO2 -> Dethiobiotin + ADP + Phosphate + 3 H+ | cytosol | 6.3.3.3 | mfj:MFLOJ_10140 or sgl:SG1466 | -
Biotin:CoA ligase (AMP-forming) | BIOT + ATP -> Biotinyl-5-AMP + PPi | cytosol | 6.2.1.11, 6.3.4.10, 6.3.4.11 | mfj:MFLOJ_22290 | -
Biotinyl-5'-AMP:apo-[carboxylase] ligase (AMP-forming) | Apo-[carboxylase] + Biotinyl-5-AMP <-> AMP + 2 H+ + Holo-[carboxylase] | cytosol | 6.3.4.10, 6.3.4.11, 6.3.4.15 | mfj:MFLOJ_22290 | -

Genes: hel:HELO_2167, vct:JV59_28835, aym:YM304_13540, gsu:GSU2628, mfj:MFLOJ_10140, sgl:SG1466, mmae:MMARE11_47810, mfj:MFLOJ_10150, mfj:MFLOJ_22290, mfj:MFLOJ_10170

Subsystem: Biotin metabolism